One subsystem of 679192.3 (emmamglass/ProbioticsAndWomensHealth), a genome-scale metabolic model of Bulleidia extructa W1219: 15 reactions and 15 genes.
The model file names no subsystems; reactions are grouped by the subsystem or pathway that their identifiers have in BiGG, VMH, KEGG or MetaCyc, so a group may be only a fragment of its pathway.
Gene identifiers with a prefix, such as vei:Veis_0353, appear to be sequence matches in KEGG and can belong to other species.

- 2-Phenylacetamide + H2O + H+ ⇌ PACT + NH3 in the cytosol. 2-phenylacetamide amidohydrolase (EC 3.5.1.4), encoded by vei:Veis_0353 or lagg:B0E33_10030.
- ATP + CoA + PACT → Phenylacetyl-CoA + PPi + AMP + 2 H+ in the cytosol. Phenylacetate-Coa Ligase (EC 6.2.1.30), encoded by dba:Dbac_1405 or dwd:DSCW_47150 or dalk:DSCA_28400.
- 2-Hydroxy-6-ketononatrienedioate + H2O → Fumarate + Oxopent-4-enoate + H+ in the cytosol. 2-hydroxy-6-ketononotrienedioate hydrolase (EC 3.7.1.-, 3.7.1.14), encoded by btf:YBT020_16225 or nga:Ngar_c35080.
- 2-Hydroxy-6-oxonona-2,4-diene-1,9-dioate + H2O → Succinate + H+ + Oxopent-4-enoate in the cytosol. 2-Hydroxy-6-Oxonona-2,4-Diene-1,9-Dioate Succinylhydrolase (EC 3.7.1.-, 3.7.1.14), encoded by btf:YBT020_16225 or nga:Ngar_c35080.
- Phenylpyruvate + L-Glutamate ⇌ L-Phenylalanine + 2-Oxoglutarate in the cytosol. Phenylalanine Transaminase (EC 2.6.1.1, 2.6.1.5, 2.6.1.57), encoded by erb:A4V01_01510 or mdv:C5Q96_00430.
- L-Phenylalanine → (E)-Cinnamate + NH3 in the cytosol. L-Phenylalanine Ammonia-Lyase (Trans-Cinnamate-Forming) (EC 4.3.1.24, 4.3.1.25, 4.3.1.5), no gene assigned.
- (E)-Cinnamate + NADH + O2 + H+ → cis-3-(3-Carboxyethenyl)-3,5-cyclohexadiene-1,2-diol + NAD in the cytosol. trans-Cinnamate,NADH:oxygen oxidoreductase (2,3-hydroxylating) (EC 1.14.12.19), encoded by soh:D1869_14870.
- NADH + Acetate + 2 H+ + Benzoate ⇌ 2 H2O + NAD + (E)-Cinnamate in the cytosol. rxn01039, no gene assigned.
- Hippurate + H2O ⇌ Glycine + Benzoate in the cytosol. N-Benzoylglycine amidohydrolase (EC 3.5.1.32), encoded by thu:AC731_009085.
- (3S)-3-Hydroxyadipyl-CoA ⇌ 5-Carboxy-2-pentenoyl-CoA + H2O in the cytosol. 2,3-Dehydroadipyl-Coa Hydratase (EC 4.2.1.17), encoded by dex:HWD60_13890.
- NAD + CoA + Acetaldehyde ⇌ NADH + Acetyl-CoA + H+ in the cytosol. Acetaldehyde Dehydrogenase (Acetylating) (EC 1.2.1.10), encoded by clo:HMPREF0868_0538.
- Acetyl-CoA + Succinyl-CoA ⇌ 3-Oxoadipyl-CoA + CoA in the cytosol. Succinyl-CoA:acetyl-CoA C-acyltransferase (EC 2.3.1.-, 2.3.1.16, 2.3.1.174), no gene assigned.
- NAD + (3S)-3-Hydroxyadipyl-CoA ⇌ 3-Oxoadipyl-CoA + NADH + H+ in the cytosol. 3-Hydroxyadipyl-Coa Dehydrogenase (EC 1.1.1.157, 1.1.1.35), encoded by sagr:SAIL_17270.
- Caffeoyl-CoA + S-Adenosyl-L-methionine ⇌ Feruloyl-CoA + S-Adenosyl-homocysteine + H+ in the cytosol. Caffeoyl-CoA O-methyltransferase (EC 2.1.1.104), encoded by bce:BC4378.
- Phenylpropanoate + NADH + O2 + H+ → cis-3-(3-carboxyethyl)-3,5-cyclohexadiene-1,2-diol + NAD in the cytosol. 3-phenylpropanoate,NADH:oxygen oxidoreductase (2,3-hydroxylating) (EC 1.14.12.19), encoded by soh:D1869_14870.

Genes: vei:Veis_0353, lagg:B0E33_10030, dba:Dbac_1405, dwd:DSCW_47150, dalk:DSCA_28400, btf:YBT020_16225, nga:Ngar_c35080, erb:A4V01_01510, mdv:C5Q96_00430, thu:AC731_009085, dex:HWD60_13890, clo:HMPREF0868_0538, bce:BC4378, sagr:SAIL_17270, soh:D1869_14870

Subsystem: Phenylalanine metabolism